allOutput (diCenzo-GC/S_meliloti_pSymA_swapping): Ascorbate and aldarate metabolism
Organism: an organism or community that the file does not name
5 reactions and 2 genes.
The model file names no subsystems; reactions are grouped by the subsystem or pathway that their identifiers have in BiGG, VMH, KEGG or MetaCyc, so a group may be only a fragment of its pathway.

1. 5-Dehydro-4-deoxy-D-glucarate hydro-lyase (decarboxylating) (rxn01634_c0), EC 4.2.1.41
   H+ + 5-Dehydro-4-deoxy-D-glucarate -> CO2 + H2O + 2,5-Dioxopentanoate  (cytosol)
   Genes: sma1440

2. 2-Dehydro-3-deoxy-L-arabinonate hydro-lyase (rxn01633_c0), EC 4.2.1.141, 4.2.1.43
   2-Dehydro-3-deoxy-L-pentonate <-> H2O + 2,5-Dioxopentanoate  (cytosol)
   Genes: unknown gene

3. L-Arabinose:NAD+ 1-oxidoreductase (rxn01289_c0), EC 1.1.1.46
   NAD + L-Arabinose <-> H+ + NADH + L-Arabinono-1,4-lactone  (cytosol)
   Genes: unknown gene

4. L-Arabinono-1,4-lactone lactonohydrolase (rxn01830_c0), EC 3.1.1.15
   H2O + L-Arabinono-1,4-lactone <-> H+ + L-Arabinonate  (cytosol)
   Genes: unknown gene

5. L-Arabinonate hydro-lyase (rxn01828_c0), EC 4.2.1.25
   L-Arabinonate -> H2O + 2-Dehydro-3-deoxy-L-pentonate  (cytosol)
   Genes: smb20890